One subsystem of Clostridium difficile 630 (csbl/Jenior_CdifficileGENRE_2021), a genome-scale metabolic model of Clostridioides difficile 630: 7 reactions and 6 genes.
The model file names no subsystems; reactions are grouped by the subsystem or pathway that their identifiers have in BiGG, VMH, KEGG or MetaCyc, so a group may be only a fragment of its pathway.

- UDP-glucose <-> UDP-galactose in the cytosol. UDPglucose 4-epimerase (EC 5.1.3.2), encoded by 272563.8.peg.2839.
- UTP + D-Galactose 1-phosphate <-> PPi + UDP-galactose in the cytosol. UTP:alpha-D-galactose-1-phosphate uridylyltransferase (EC 2.7.7.10), encoded by 272563.8.peg.1407.
- H2O + Sucrose -> D-Glucose + D-Fructose in the cytosol. sucrose glucohydrolase (EC 3.2.1.10, 3.2.1.20, 3.2.1.48), encoded by 272563.8.peg.3156.
- NAD + Galactitol 1-phosphate <-> NADH + H+ + D-Tagatose 6-phosphate in the cytosol. Galactitol-1-phosphate:NAD oxidoreductase (EC 1.1.1.-, 1.1.1.251), no gene assigned.
- ATP + D-Tagatose 6-phosphate -> ADP + H+ + D-Tagatose 1,6-biphosphate in the cytosol. ATP:D-tagatose-6-phosphate 1-phosphotransferase (EC 2.7.1.11, 2.7.1.144, 2.7.1.56), no gene assigned.
- D-Tagatose 1,6-biphosphate <-> Glycerone-phosphate + Glyceraldehyde3-phosphate in the cytosol. D-tagatose 1,6-bisphosphate D-glyceraldehyde-3-phosphate-lyase (glycerone-phosphate-forming) (EC 4.1.2.40), encoded by 272563.8.peg.3218 or 272563.8.peg.3613.
- 2-Dehydro-3-deoxy-D-galactonate 6-phosphate <-> Pyruvate + Glyceraldehyde3-phosphate in the cytosol. 2-dehydro-3-deoxy-D-galactonate-6-phosphate D-glyceraldehyde-3-phosphate-lyase (pyruvate-forming) (EC 4.1.2.21, 4.1.2.55), encoded by 272563.8.peg.1523.

Genes: 272563.8.peg.2839, 272563.8.peg.3218, 272563.8.peg.3613, 272563.8.peg.3156, 272563.8.peg.1407, 272563.8.peg.1523

Subsystem: Galactose metabolism